Cysteine Metabolism in Gluconobacter oxydans 621H
Subsystem of EMBL GEMs Gluconobacter oxydans 621H, a genome-scale metabolic model of Gluconobacter oxydans 621H. It holds 13 reactions and 17 genes.
The model file names no subsystems; reactions are grouped by the subsystem or pathway that their identifiers have in BiGG, VMH, KEGG or MetaCyc, so a group may be only a fragment of its pathway.

1. Alanyl aminopeptidase (cys-gly) (AMPTASECG), EC 3.4.13.18
   Cys-Gly + H2O => L-Cysteine + Glycine  (cytosol)
   Genes: WP_011251879.1 or WP_011253657.1 or WP_024716611.1 or WP_024717012.1

2. Cysteine synthase  Thiosulfate (AHSERL4), EC 2.5.1.47, 2.5.1.49, 4.2.99.8
   O-Acetyl-L-serine + Reduced thioredoxin + Thiosulfate <=> Acetate + L-Cysteine + H+ + Sulfite + Oxidized thioredoxin  (cytosol)

3. Cysteine Desulfhydrase (CYSDS), EC 4.4.1.8
   L-Cysteine + H2O => Hydrogen sulfide + Ammonium + Pyruvate  (cytosol)
   Genes: WP_024717297.1

4. Cysteine synthase (CYSS), EC 2.5.1.65
   O-Acetyl-L-serine + Hydrogen sulfide => Acetate + L-Cysteine + H+  (cytosol)
   Genes: WP_011252236.1 or WP_011253125.1

5. Cysteine desulfurase (CYSDSF)
   L-Cysteine => L-Alanine + Sulfur  (cytosol)
   Genes: WP_024716611.1

6. Sulfate adenyltransferase (SADT2), EC 2.7.7.4
   ATP + GTP + H2O + Sulfate => Adenosine 5'-phosphosulfate + GDP + Phosphate + Diphosphate  (cytosol)
   Genes: WP_011251967.1 or (WP_011253301.1 and WP_024716878.1)

7. Adenylyl-sulfate kinase (ADSK), EC 2.7.1.25
   Adenosine 5'-phosphosulfate + ATP => ADP + H+ + 3'-Phosphoadenylyl sulfate  (cytosol)

8. Phosphoadenylyl-sulfate reductase (thioredoxin) (PAPSR), EC 1.8.4.8
   3'-Phosphoadenylyl sulfate + Reduced thioredoxin => 2 H+ + Adenosine 3',5'-bisphosphate + Sulfite + Oxidized thioredoxin  (cytosol)
   Genes: WP_011252202.1 or WP_011252495.1

9. 3',5'-bisphosphate nucleotidase (BPNT), EC 3.1.3.7
   H2O + Adenosine 3',5'-bisphosphate => AMP + Phosphate  (cytosol)
   Genes: WP_011251881.1

10. Phosphoadenylyl-sulfate reductase (glutaredoxin) (PAPSR2), EC 1.8.4.8
   Glutaredoxin (reduced) + 3'-Phosphoadenylyl sulfate => Glutaredoxin (oxidized) + 2 H+ + Adenosine 3',5'-bisphosphate + Sulfite  (cytosol)
   Genes: WP_011251643.1 or WP_011253809.1

11. Serine O-acetyltransferase (SERAT), EC 2.3.1.30
   Acetyl-CoA + L-Serine <=> O-Acetyl-L-serine + CoA  (cytosol)
   Genes: WP_011252321.1

12. O-acetyl-L-serine sulfhydrylase (SLCYSS), EC 2.5.1.47
   O-Acetyl-L-serine + Thiosulfate => Acetate + S-Sulfo-L-cysteine  (cytosol)
   Genes: WP_011253216.1

13. S-sulfo-L-cysteine sulfite lyase (SCYSSL)
   2 Reduced glutathione + S-Sulfo-L-cysteine => L-Cysteine + Oxidized glutathione + H+ + Sulfite  (cytosol)